Reactions with no subsystem in Campylobacter jejuni jejuni M1
Subsystem of AGORA2 Campylobacter jejuni jejuni M1, a genome-scale metabolic model of Campylobacter jejuni jejuni M1, version 2.01. It holds 21 reactions and 8 genes.

reaction | equation | compartment | EC | gene rule | PMID
ATPS4pp: ATP synthase (four protons for one ATP), periplasmatic | ADP [cytosol] + 4 proton [periplasm] + hydrogenphosphate [cytosol] → ATP [cytosol] + Water [cytosol] + 3 proton [cytosol] | several | - | - | -
CYOmqpp: Cytochrome oxidase, proton pump (Menaquinol), periplasmatic | 4 proton [cytosol] + Menaquinol 8 [cytosol] + 0.5 O2 [cytosol] → Water [cytosol] + 4 proton [periplasm] + Menaquinone 8 [cytosol] | several | - | - | -
biomass345 | 0.0030965 10-Formyltetrahydrofolate + 0.0030965 2-Demethylmenaquinone 8 + 0.0030965 5-Methyltetrahydrofolate + 0.0030965 acyl carrier protein + 0.025011 Peptidoglycan polymer (n subunits) + 0.0030965 Adenosylcobalamin + 0.42793 L-alanine + 0.0030965 S-Adenosyl-L-methionine + 0.2467 L-arginine + 0.20083 L-asparagine + 0.20083 L-aspartate + 40.1102 ATP + 0.0030965 calcium(2+) + 0.0030965 Chloride + 0.010648 cardiolipin (tetraoctadecanoyl, n-C18:0) + 0.010648 cardiolipin (14-methyl-hexadecanoyl, anteiso-C17) + 0.010648 cardiolipin (15-methyl-hexadecanoyl, iso-C17) + 0.0030965 Coenzyme A + 0.0030965 Co2+ + 0.025011 core oligosaccharide lipid A + 0.084104 CTP + 0.0030965 Cu2+ + 0.076146 L-cysteine + 0.016021 dATP + 0.016021 dCTP + 0.016021 dGTP + DNA replication + 0.02504 dTDP-L-rhamnose + 0.016021 dTTP + 0.0030965 Flavin adenine dinucleotide oxidized + 0.0030965 Fe2+ + 0.0030965 Fe3+ + 0.21909 L-glutamine + 0.21909 L-glutamate + 0.50987 Glycine + 0.0030965 Reduced glutathione + 0.13541 GTP + 35.5403 Water + 0.079264 L-histidine + 0.2418 L-isoleucine + 0.0030965 potassium + 0.02504 KDO(2)-lipid IV(A) with laurate + 0.37539 L-leucine + 0.28544 L-lysine + 0.1278 L-methionine + 0.0030965 magnesium + 0.0030965 Mn2+ + 0.0030965 Menaquinone 8 + 0.0030965 Nicotinamide adenine dinucleotide + 0.0030965 Nicotinamide adenine dinucleotide phosphate + 0.010648 phosphatidylethanolamine (dioctadecanoyl, n-C18:0) + 0.010648 Phosphatidylethanolamine (14-methyl-hexadecanoyl, anteiso-C17) + 0.010648 Phosphatidylethanolamine (15-methyl-hexadecanoyl, iso-C17) + 0.010648 Phosphatidylglycerol (dioctadecanoyl, n-C18:0) + 0.010648 Phosphatidylglycerol (14-methyl-hexadecanoyl, anteiso-C17) + 0.010648 Phosphatidylglycerol (15-methyl-hexadecanoyl, iso-C17) + 0.15452 L-phenylalanine + 0.0030965 Protoheme + 0.18435 L-proline + Protein biosynthesis + 0.0030965 Putrescine + 0.0030965 Pyridoxal 5-phosphate + 0.0030965 Ubiquinone-8 + 0.0030965 Riboflavin + RNA transcription + 0.17946 L-serine + 0.0030965 Siroheme + 0.0030965 sulfate + 0.0030965 Spermidine + 0.0030965 5,6,7,8-Tetrahydrofolate + 0.0030965 Thiamine diphosphate + 0.21107 L-threonine + 0.047202 L-tryptophan + 0.12068 L-tyrosine + 0.025011 Undecaprenyl diphosphate + 0.090832 UTP + 0.35223 L-valine + 0.0030965 Zinc → 0.025011 Peptidoglycan polymer (n-1 subunits) + 40 ADP + 0.0030965 apoprotein + Produced biomass + 0.0030965 Cobinamide + 0.0030965 5,6-Dimethylbenzimidazole + 40 proton + 39.9969 hydrogenphosphate + 0.4846 Diphosphate | cytosol | - | - | -
CYTBD2pp: cytochrome oxidase bd (menaquinol-8: 2 protons), periplasmatic | 2 proton [cytosol] + Menaquinol 8 [cytosol] + 0.5 O2 [cytosol] → Water [cytosol] + 2 proton [periplasm] + Menaquinone 8 [cytosol] | several | - | - | -
CYTBDpp: cytochrome oxidase bd (ubiquinol-8: 2 protons), periplasmatic | 2 proton [cytosol] + 0.5 O2 [cytosol] + Ubiquinol-8 [cytosol] → Water [cytosol] + 2 proton [periplasm] + Ubiquinone-8 [cytosol] | several | - | - | -
DMSOR1: Dimethyl sulfoxide reductase (Menaquinol 8) | Dimethyl sulfoxide + Menaquinol 8 → Dimethyl sulfide + Water + Menaquinone 8 | cytosol | 1.8.5.3 | 645464.7.peg.1508 and 645464.7.peg.1507 and 645464.7.peg.1509 | -
DMSOR2: Dimethyl sulfoxide reductase (Demethylmenaquinol 8) | 2-Demethylmenaquinol 8 + Dimethyl sulfoxide → 2-Demethylmenaquinone 8 + Dimethyl sulfide + Water | cytosol | 1.8.5.3 | 645464.7.peg.1508 and 645464.7.peg.1507 and 645464.7.peg.1509 | -
TMAOR2epp: Trimethylamine N-oxide reductase demethylmenaquinol 8 (extracellular), periplasmatic | 2-Demethylmenaquinol 8 [cytosol] + proton [periplasm] + Trimethylamine N-oxide [periplasm] ⇌ 2-Demethylmenaquinone 8 [cytosol] + Water [periplasm] + trimethylamine [periplasm] | several | - | - | -
DMSORdmqpp: Dimethyl sulfoxide reductase (2-demethylmenaquinone), periplasmatic | 2-Demethylmenaquinol 8 [cytosol] + Dimethyl sulfoxide [periplasm] → 2-Demethylmenaquinone 8 [cytosol] + Dimethyl sulfide [periplasm] + Water [periplasm] | several | - | - | -
DMSORmqpp: Dimethyl sulfoxide reductase (Menaquinol), periplasmatic | Dimethyl sulfoxide [periplasm] + Menaquinol 8 [cytosol] → Dimethyl sulfide [periplasm] + Water [periplasm] + Menaquinone 8 [cytosol] | several | - | - | -
HYD1pp: hydrogenase (ubiquinone-8: 2 protons), periplasmatic | Hydrogen [cytosol] + 2 proton [cytosol] + Ubiquinone-8 [cytosol] → 2 proton [periplasm] + Ubiquinol-8 [cytosol] | several | - | - | -
NADH6pp: NADH dehydrogenase (ubiquinone-8 & 3.5 protons), periplasmatic | 4.5 proton [cytosol] + Nicotinamide adenine dinucleotide - reduced [cytosol] + Ubiquinone-8 [cytosol] → 3.5 proton [periplasm] + Nicotinamide adenine dinucleotide [cytosol] + Ubiquinol-8 [cytosol] | several | - | - | -
NO3rPmqpp: Respiratory nitrate reductase, periplasmic (Menaquinol), periplasmatic | Menaquinol 8 [cytosol] + Nitrate [periplasm] → Water [periplasm] + Menaquinone 8 [cytosol] + Nitrite [periplasm] | several | - | - | -
NO2rPmqpp: Ammonia-forming cytochrome c nitrite reductase, periplasmic (Menaquinol), periplasmatic | 2 proton [periplasm] + 3 Menaquinol 8 [cytosol] + Nitrite [periplasm] → 2 Water [periplasm] + 3 Menaquinone 8 [cytosol] + Ammonium [periplasm] | several | - | - | -
NO2rPuqpp: Ammonia-forming cytochrome c nitrite reductase, periplasmic (Ubiquinol), periplasmatic | 2 proton [periplasm] + Nitrite [periplasm] + 3 Ubiquinol-8 [cytosol] → 2 Water [periplasm] + Ammonium [periplasm] + 3 Ubiquinone-8 [cytosol] | several | - | - | -
NO3rPuqpp: Respiratory nitrate reductase, periplasmic (Ubiquinol), periplasmatic | Nitrate [periplasm] + Ubiquinol-8 [cytosol] → Water [periplasm] + Nitrite [periplasm] + Ubiquinone-8 [cytosol] | several | - | - | -
TMAOR1: Trimethylamine N-oxide reductase (menaquinol 8) | proton + Menaquinol 8 + Trimethylamine N-oxide → Water + Menaquinone 8 + trimethylamine | cytosol | 1.6.6.9 | 645464.7.peg.1508 and 645464.7.peg.1507 and 645464.7.peg.1509 | -
TMAOR1epp: Trimethylamine N-oxide reductase menaquinol 8 (extracellular) irreversible, periplasmatic | proton [periplasm] + Menaquinol 8 [cytosol] + Trimethylamine N-oxide [periplasm] → Water [periplasm] + Menaquinone 8 [cytosol] + trimethylamine [periplasm] | several | - | - | -
TMAOR2: Trimethylamine N-oxide reductase (demethylmenaquinol 8) | 2-Demethylmenaquinol 8 + proton + Trimethylamine N-oxide → 2-Demethylmenaquinone 8 + Water + trimethylamine | cytosol | 1.6.6.9 | 645464.7.peg.1508 and 645464.7.peg.1507 and 645464.7.peg.1509 | -
CYO1b: cytochrome-c oxidase (2 protons) | 2 Ferrocytochrome C + 2 proton + 0.5 O2 → 2 Ferricytochrome c + Water | cytosol | 1.9.3.1 | 645464.7.peg.1415 or 645464.7.peg.1417 or 645464.7.peg.1416 or 645464.7.peg.1418 | -
NTRIR5: Cytochrome c nitrite reductase | 6 Ferricytochrome c + 2 Water + Ammonium ⇌ 6 Ferrocytochrome C + 8 proton + Nitrite | cytosol | 1.7.2.2 | 645464.7.peg.1300 | -

Genes: 645464.7.peg.1415, 645464.7.peg.1417, 645464.7.peg.1416, 645464.7.peg.1418, 645464.7.peg.1508, 645464.7.peg.1507, 645464.7.peg.1509, 645464.7.peg.1300